A KEGG organism pathway
Organism: Streptomyces sp. CA-256286 (Prokaryotes > Bacteria > Actinomycetota > Streptomyces)
Projected from a reference pathway through KEGG orthologs, so not all of it need apply to this organism.
Only part of this genome's gene assignments is listed here.

## Reactions
- Nicotinate D-ribonucleotide <=> Deamino-NAD+. ATP + Nicotinate D-ribonucleotide <=> Diphosphate + Deamino-NAD+ (R03005, EC 2.7.7.1). Catalysed by HTH-type transcriptional regulator, transcriptional repressor of NAD biosynthesis genes: JHY03_12260.
- Succinate semialdehyde => Succinate. Succinate semialdehyde + NAD+ + H2O <=> Succinate + NADH + H+ (R00713, EC 1.2.1.16). Catalysed by succinate-semialdehyde dehydrogenase / glutarate-semialdehyde dehydrogenase: gabD2 (JHY03_44040).
- Succinate semialdehyde => Succinate. Succinate semialdehyde + NADP+ + H2O <=> Succinate + NADPH + H+ (R00714, EC 1.2.1.16, 1.2.1.79). Catalysed by succinate-semialdehyde dehydrogenase / glutarate-semialdehyde dehydrogenase: gabD2.
- Nicotinamide D-ribonucleotide <=> NAD+. ATP + Nicotinamide D-ribonucleotide <=> Diphosphate + NAD+ (R00137, EC 2.7.7.1). Catalysed by HTH-type transcriptional regulator, transcriptional repressor of NAD biosynthesis genes: JHY03_12260.
- Nicotinamide-beta-riboside => Nicotinamide D-ribonucleotide. ATP + Nicotinamide-beta-riboside <=> ADP + Nicotinamide D-ribonucleotide (R02324, EC 2.7.1.22). Catalysed by HTH-type transcriptional regulator, transcriptional repressor of NAD biosynthesis genes: JHY03_12260.

This pathway is Nicotinate and nicotinamide metabolism - Streptomyces sp. CA-256286.
KEGG pathway stcz00760
Class: Metabolism > Metabolism of cofactors and vitamins
